# Terpenoid backbone biosynthesis - Streptococcus pyogenes MGAS8232 (serotype M18)
KEGG pathway spm00900
Organism: Streptococcus pyogenes MGAS8232 (serotype M18) (Prokaryotes > Bacteria > Bacilli > Streptococcus)
Genes are placed on KEGG's reference pathway by orthology. The organism may not use every step.
Class: Metabolism > Metabolism of terpenoids and polyketides

Terpenoids, also known as isoprenoids, are a large class of natural products consisting of isoprene (C5) units. There are two biosynthetic pathways, the mevalonate pathway and the non-mevalonate pathway or the MEP/DOXP pathway, for the terpenoid building blocks: isopentenyl diphosphate (IPP) and dimethylallyl diphosphate (DMAPP). The action of prenyltransferases then generates higher-order building blocks: geranyl diphosphate (GPP), farsenyl diphosphate (FPP), and geranylgeranyl diphosphate (GGPP), which are the precursors of monoterpenoids (C10), sesquiterpenoids (C15), and diterpenoids (C20), respectively. Condensation of these building blocks gives rise to the precursors of sterols (C30) and carotenoids (C40). The MEP/DOXP pathway is absent in higher animals and fungi, but in green plants the MEP/DOXP and mevalonate pathways co-exist in separate cellular compartments. The MEP/DOXP pathway, operating in the plastids, is responsible for the formation of essential oil monoterpenes and linalyl acetate, some sesquiterpenes, diterpenes, and carotenoids and phytol. The mevalonate pathway, operating in the cytosol, gives rise to triterpenes, sterols, and most sesquiterpenes.

## C10-C20 isoprenoid biosynthesis, bacteria (module M00364, complete in this genome)
1. Dimethylallyl diphosphate + Isopentenyl diphosphate => Geranyl diphosphate. Dimethylallyl diphosphate + Isopentenyl diphosphate <=> Diphosphate + Geranyl diphosphate (R01658, EC 2.5.1.1). Catalysed by geranylgeranyl diphosphate synthase, type II: ispA (spyM18_1516).
2. Geranyl diphosphate + Isopentenyl diphosphate => trans,trans-Farnesyl diphosphate. Geranyl diphosphate + Isopentenyl diphosphate <=> Diphosphate + trans,trans-Farnesyl diphosphate (R02003, EC 2.5.1.10). Catalysed by geranylgeranyl diphosphate synthase, type II: ispA.
3. trans,trans-Farnesyl diphosphate + Isopentenyl diphosphate => Geranylgeranyl diphosphate. trans,trans-Farnesyl diphosphate + Isopentenyl diphosphate <=> Diphosphate + Geranylgeranyl diphosphate (R02061, EC 2.5.1.29). Catalysed by geranylgeranyl diphosphate synthase, type II: ispA.

## C5 isoprenoid biosynthesis, mevalonate pathway (module M00095, partly present)
1. Acetyl-CoA <=> Acetoacetyl-CoA. 2 Acetyl-CoA <=> CoA + Acetoacetyl-CoA (R00238, EC 2.3.1.9). Catalysed by acetyl-CoA C-acetyltransferase: spyM18_0136, atoB (spyM18_1645), spyM18_0590.
2. Acetoacetyl-CoA + Acetyl-CoA => (S)-3-Hydroxy-3-methylglutaryl-CoA. (S)-3-Hydroxy-3-methylglutaryl-CoA + CoA <=> Acetyl-CoA + H2O + Acetoacetyl-CoA (R01978, EC 2.3.3.10). Catalysed by hydroxymethylglutaryl-CoA synthase: mvaS2 (spyM18_0942).
3. (S)-3-Hydroxy-3-methylglutaryl-CoA => (R)-Mevalonate. Reaction R02082. No gene is listed for this step.
4. (R)-Mevalonate => (R)-5-Phosphomevalonate. ATP + (R)-Mevalonate <=> ADP + (R)-5-Phosphomevalonate (R02245, EC 2.7.1.36). Catalysed by mevalonate kinase: mvaK1 (spyM18_0937).
5. (R)-5-Phosphomevalonate => (R)-5-Diphosphomevalonate. ATP + (R)-5-Phosphomevalonate <=> ADP + (R)-5-Diphosphomevalonate (R03245, EC 2.7.4.2). Catalysed by phosphomevalonate kinase: spyM18_0939.
6. (R)-5-Diphosphomevalonate => Isopentenyl diphosphate. ATP + (R)-5-Diphosphomevalonate <=> ADP + Orthophosphate + Isopentenyl diphosphate + CO2 (R01121, EC 4.1.1.33). Catalysed by diphosphomevalonate decarboxylase: mvd (spyM18_0938).
7. Isopentenyl diphosphate <=> Dimethylallyl diphosphate (R01123, EC 5.3.3.2). Catalysed by isopentenyl-diphosphate Delta-isomerase: spyM18_0940.

## Further reactions
(S)-3-Hydroxy-3-methylglutaryl-CoA <=> (R)-Mevalonate. (R)-Mevalonate + CoA + 2 NAD+ <=> (S)-3-Hydroxy-3-methylglutaryl-CoA + 2 NADH + 2 H+ (R02081, EC 1.1.1.88). Catalysed by hydroxymethylglutaryl-CoA reductase: mvaS1 (spyM18_0941).
trans,trans-Farnesyl diphosphate => di-trans,poly-cis-Undecaprenyl diphosphate. trans,trans-Farnesyl diphosphate + 8 Isopentenyl diphosphate <=> di-trans,poly-cis-Undecaprenyl diphosphate + 8 Diphosphate (R06447, EC 2.5.1.31). Catalysed by undecaprenyl diphosphate synthase: uppS (spyM18_2033).

## Compounds on the reference map, across all species
Pyruvate; Acetyl-CoA; D-Glyceraldehyde 3-phosphate; Isopentenyl diphosphate; Dimethylallyl diphosphate; Acetoacetyl-CoA; Geranyl diphosphate; Geranylgeranyl diphosphate; (S)-3-Hydroxy-3-methylglutaryl-CoA; (R)-Mevalonate; trans,trans-Farnesyl diphosphate; (R)-5-Phosphomevalonate; (2E,6E)-Farnesol; (R)-5-Diphosphomevalonate; all-trans-Hexaprenyl diphosphate; cis-1,4-Polyisoprene; 2-trans,6-trans-Farnesal; all-trans-Nonaprenyl diphosphate; all-trans-Octaprenyl diphosphate; all-trans-Heptaprenyl diphosphate; Protein C-terminal S-farnesyl-L-cysteine; di-trans,poly-cis-Undecaprenyl diphosphate; Protein C-terminal S-farnesyl-L-cysteine methyl ester; Phytyl diphosphate; ditrans,polycis-Polyprenyl diphosphate; Polyprenol; 2-C-Methyl-D-erythritol 4-phosphate; 4-(Cytidine 5'-diphospho)-2-C-methyl-D-erythritol; 2-Phospho-4-(cytidine 5'-diphospho)-2-C-methyl-D-erythritol; 1-Deoxy-D-xylulose 5-phosphate; 2-C-Methyl-D-erythritol 2,4-cyclodiphosphate; 1-Hydroxy-2-methyl-2-butenyl 4-diphosphate; Isoprene; 2-cis,6-trans-Farnesyl diphosphate; all-trans-Decaprenyl diphosphate; trans,octacis-Decaprenyl diphosphate; Farnesylcysteine; 2-cis,6-cis-Farnesyl diphosphate; tritrans,heptacis-Undecaprenyl diphosphate; trans,polycis-Polyprenyl diphosphate; S-Farnesyl protein; trans,trans-Farnesyl phosphate; Isopentenyl phosphate; (R)-Mevalonate 3-phosphate; (R)-Mevalonate 3,5-bisphosphate; trans-Anhydromevalonate 5-phosphate

## Modules complete in this genome
C10-C20 isoprenoid biosynthesis, bacteria (M00364)

## Related pathways
Glycolysis / Gluconeogenesis; Cysteine and methionine metabolism
